Phenylalanine, tyrosine, and tryptophan biosynthesis (aromatic amino acids) in Saccharomyces cerevisiae
Subsystem of Lahtvee2016 - Automatically generated model for S. cerevisiae - osmo600_2 (BioModels MODEL1511100016), a genome-scale metabolic model of Saccharomyces cerevisiae. It holds 33 reactions.

1. Aldehyde dehydrogenase [NAD(P)+] 1 (r0052), EC 1.2.1.5
   NAD(+) + acetaldehyde + H2O => NADH + acetate  (cytosol)

2. Phospho-2-keto-3-deoxyheptonate aldolase (r0693), EC 2.5.1.54
   phosphoenolpyruvate + D-erythrose 4-phosphate + H2O => 2-dehydro-3-deoxy-D-arabino-heptonate 7-phosphate + phosphate  (cytosol)

3. 3-dehydroquinate synthase (r0694), EC 4.2.3.4
   2-dehydro-3-deoxy-D-arabino-heptonate 7-phosphate => 3-dehydroquinate + phosphate  (cytosol)

4. 3-dehydroquinate dehydratase (r0695), EC 4.2.1.10
   3-dehydroquinate => 3-dehydroshikimate + H2O  (cytosol)

5. Shikimate dehydrogenase (r0696), EC 1.1.1.25
   NADPH + 3-dehydroshikimate => NADP(+) + shikimate  (cytosol)

6. Magnesium-activated aldehyde dehydrogenase, cytosolic (r0054), EC 1.2.1.3
   NADP(+) + acetaldehyde + H2O => NADPH + acetate  (cytosol)

7. Prephenate dehydrogenase [NADP+] (r0715), EC 1.3.1.13
   prephenate + NADP(+) => NADPH + 3-(4-hydroxyphenyl)pyruvate + CO2  (cytosol)

8. Aspartate aminotransferase, mitochondrial (r0718), EC 2.6.1.1
   L-glutamate + 3-(4-hydroxyphenyl)pyruvate <=> 2-oxoglutarate + L-tyrosine  (cytosol)

9. Aromatic amino acid aminotransferase 2 (ARO9_1_OLD), EC 2.6.1.-
   L-glutamate + phenylpyruvate <=> 2-oxoglutarate + L-phenylalanine  (cytosol)

10. Aromatic amino acid aminotransferase 1 (ARO8_OLD), EC 2.6.1.-
   L-glutamate + 3-(4-hydroxyphenyl)pyruvate => 2-oxoglutarate + L-tyrosine  (cytosol)

11. Shikimate kinase (r0698), EC 2.7.1.71
   ATP + shikimate => ADP + shikimate 3-phosphate  (cytosol)

12. 3-phosphoshikimate 1-carboxyvinyltransferase (r0699), EC 2.5.1.19
   phosphoenolpyruvate + shikimate 3-phosphate => 5-O-(1-carboxyvinyl)-3-phosphoshikimate + phosphate  (cytosol)

13. Chorismate synthase (r0700), EC 4.2.3.5
   5-O-(1-carboxyvinyl)-3-phosphoshikimate => chorismate + phosphate  (cytosol)

14. Chorismate mutase (r0713), EC 5.4.99.5
   chorismate => prephenate  (cytosol)

15. Prephenate dehydratase (PHA2_OLD), EC 4.2.1.51
   prephenate => phenylpyruvate + CO2 + H2O  (cytosol)

16. Prephanate dehydrogenase (r0714), EC 1.3.1.12
   prephenate + NAD(+) => NADH + 3-(4-hydroxyphenyl)pyruvate + CO2  (cytosol)

17. Anthranilate synthase component 1 (r0701), EC 4.1.3.27
   chorismate + L-glutamine => pyruvate + L-glutamate + anthranilate  (cytosol)

18. Anthranilate phosphoribosyltransferase (r0702), EC 2.4.2.18
   5-phospho-alpha-D-ribose 1-diphosphate + anthranilate => N-(5-phospho-D-ribosyl)anthranilate + diphosphate  (cytosol)

19. N-(5'-phosphoribosyl)anthranilate isomerase (r0703), EC 5.3.1.24
   N-(5-phospho-D-ribosyl)anthranilate => 1-(2-carboxyphenylamino)-1-deoxy-D-ribulose 5-phosphate  (cytosol)

20. Indole-3-glycerol phosphate synthase (r0704), EC 4.1.1.48
   1-(2-carboxyphenylamino)-1-deoxy-D-ribulose 5-phosphate => 1-(indol-3-yl)glycerol 3-phosphate + CO2 + H2O  (cytosol)

21. Tryptophan synthase (r0705), EC 4.2.1.20
   1-(indol-3-yl)glycerol 3-phosphate + L-serine => L-tryptophan + D-glyceraldehyde 3-phosphate + H2O  (cytosol)

22. Indoleamine 2,3-dioxygenase family protein (r0706), EC 1.13.11.-
   L-tryptophan + O2 => L-formylkynurenine  (cytosol)

23. Kynurenine formamidase (r0708), EC 3.5.1.9
   L-formylkynurenine + H2O => L-kynurenine + formate  (cytosol)

24. Kynurenine 3-monooxygenase (YBL098W_OLD), EC 1.14.13.9
   L-kynurenine + NADPH + O2 => 3-hydroxykynurenine + NADP(+) + H2O  (cytosol)

25. Kynureninase (r0711), EC 3.7.1.3
   3-hydroxykynurenine + H2O => L-alanine + 3-hydroxyanthranilate  (cytosol)

26. 3-hydroxyanthranilate 3,4-dioxygenase (r0753), EC 1.13.11.6
   3-hydroxyanthranilate + O2 => 2-amino-3-carboxymuconate semialdehyde  (cytosol)

27. Picolinic acid decarboxylase (r0712), EC 4.1.1.45
   2-amino-3-carboxymuconate semialdehyde => 2-aminomuconic 6-semialdehyde + CO2  (cytosol)

28. Hypothetical enzyme (U55__OLD), EC 1.2.1.32
   NAD(+) + 2-aminomuconic 6-semialdehyde + H2O => NADH + 2-aminomuconate  (cytosol)

29. Hypothetical enzyme (U56__OLD), EC 1.5.1.-
   NADPH + 2-aminomuconate + H2O => NADP(+) + 2-oxoadipate + NH3  (cytosol)

30. Kynureninase (r0709), EC 3.7.1.3
   L-kynurenine + H2O => L-alanine + anthranilate  (cytosol)

31. Catalase T (CTT1_OLD), EC 1.11.1.6
   2 hydrogen peroxide => O2 + 2 H2O  (cytosol)

32. Potassium-activated aldehyde dehydrogenase, mitochondrial (ALD4_1_OLD), EC 1.2.1.3
   NAD(+) [mitochondria] + acetaldehyde [mitochondria] + H2O [cytosol] => NADH [mitochondria] + acetate [mitochondria]

33. Potassium-activated aldehyde dehydrogenase, mitochondrial (ALD4_2_OLD), EC 1.2.1.3
   NADP(+) [mitochondria] + acetaldehyde [mitochondria] + H2O [cytosol] => NADPH [mitochondria] + acetate [mitochondria]